One subsystem of KBase model GCF_000019165.1, a genome-scale metabolic model of Heliomicrobium modesticaldum Ice1: 38 reactions and 31 genes.
The model file names no subsystems; reactions are grouped by the subsystem or pathway that their identifiers have in BiGG, VMH, KEGG or MetaCyc, so a group may be only a fragment of its pathway.

- S-Adenosyl-L-methionine + Precorrin 2 <-> S-Adenosyl-homocysteine + H+ + Precorrin 3A in the cytosol. S-Adenosyl-L-methionine:precorrin-4 C20-methyltransferase (EC 2.1.1.130), encoded by HM1_RS10930.
- S-Adenosyl-L-methionine + Cobalt-precorrin 4 <-> S-Adenosyl-homocysteine + H+ + Cobalt-precorrin 5 in the cytosol. cobalt-precorrin-4 methyltransferase (EC 2.1.1.133), encoded by HM1_RS10935.
- S-Adenosyl-L-methionine + Precorrin 4 <-> S-Adenosyl-homocysteine + H+ + Precorrin 5 in the cytosol. S-adenosyl-L-methionine:precorrin-4 C11 methyltransferase (EC 2.1.1.133), encoded by HM1_RS10935.
- S-Adenosyl-L-methionine + Precorrin 3B <-> S-Adenosyl-homocysteine + 2 H+ + Precorrin 4 in the cytosol. S-Adenosyl-L-methionine:precorrin-3B C17-methyltransferase (EC 2.1.1.131), encoded by HM1_RS10945.
- S-Adenosyl-L-methionine + Cobalt-precorrin 3 <-> S-Adenosyl-homocysteine + Cobalt-precorrin 4 in the cytosol. precorrin-3B C17-methyltransferase (EC 2.1.1.131), encoded by HM1_RS10945.
- S-Adenosyl-L-methionine + Mg-protoporphyrin IX <-> S-Adenosyl-homocysteine + Mg-Protoporphyrin IX 13-monomethyl ester in the cytosol. S-adenosyl-L-methionine:magnesium-protoporphyrin-IX O-methyltransferase (EC 2.1.1.11), encoded by HM1_RS05820.
- ATP + H+ + Cob(I)yrinate diamide <-> Triphosphate + Adenosyl cobyrinate diamide in the cytosol. ATP:cob(I)yrinic acid-a,c-diamide Cobeta-adenosyltransferase (EC 2.5.1.17), encoded by HM1_RS10990 and HM1_RS08540.
- ATP + H+ + Cobinamide <-> Triphosphate + Adenosyl cobinamide in the cytosol. ATP:cobinamide Cobeta-adenosyltransferase (EC 2.5.1.17), encoded by HM1_RS10990 and HM1_RS08540.
- ATP + Adenosyl cobinamide <-> ADP + H+ + Adenosyl cobinamide phosphate in the cytosol. Adenosyl cobinamide kinase (EC 2.7.1.156), encoded by HM1_RS10970.
- ATP + (R)-1-Aminopropan-2-yl phosphate + Adenosylcobyric acid <-> ADP + Phosphate + H+ + Adenosyl cobinamide phosphate in the cytosol. adenosylcobyric acid:(R)-1-aminopropan-2-yl phosphate ligase (EC 6.3.1.10), encoded by HM1_RS10980.
- GTP + Adenosyl cobinamide phosphate <-> PPi + H+ + Adenosylcobinamide-GDP in the cytosol. Adenosyl cobinamide phosphate guanyltransferase (EC 2.7.7.62), encoded by HM1_RS10970.
- alpha-Ribazole + Adenosylcobinamide-GDP <-> H+ + GMP + Calomide in the cytosol. Adenosylcobalamin 5'-phosphate synthase (EC 2.7.8.26), encoded by HM1_RS14725.
- GTP + Adenosyl cobinamide <-> GDP + H+ + Adenosyl cobinamide phosphate in the cytosol. rxn04413 (EC 2.7.1.156), encoded by HM1_RS10970.
- 1-Aminopropan-2-ol + Adenosylcobyric acid <-> H2O + Adenosyl cobinamide in the cytosol. adenosylcobinamide amidohydrolase (EC 3.5.1.90), encoded by HM1_RS08350.
- ATP + 1-Aminopropan-2-ol + Adenosylcobyric acid <-> ADP + Phosphate + H+ + Adenosyl cobinamide in the cytosol. adenosylcobyric acid:(R)-1-aminopropan-2-ol ligase (ADP-forming) (EC 6.3.1.10), encoded by HM1_RS10980.
- 4 H2O + 4 ATP + 4 L-Glutamine + Adenosyl cobyrinate diamide <-> 4 ADP + 4 Phosphate + 4 L-Glutamate + 4 H+ + Adenosylcobyric acid in the cytosol. adenosylcobyric acid synthase (glutamine-hydrolysing) (EC 6.3.5.10), encoded by HM1_RS10975.
- ATP + L-Glutamate + tRNA-Glu -> PPi + AMP + H+ + L-Glutamyl-tRNA-Glu in the cytosol. L-Glutamate:tRNA(Glu) ligase (AMP-forming) (EC 6.1.1.17, 6.1.1.24), encoded by HM1_RS06155.
- NADPH + H+ + L-Glutamyl-tRNA-Glu <-> NADP + L-Glutamate1-semialdehyde + tRNA-Glu in the cytosol. L-glutamate-semialdehyde: NADP+ oxidoreductase(L-glutamyl-tRNA(Glu)-forming) (EC 1.2.1.70), encoded by HM1_RS05755 and HM1_RS08840.
- 5-Aminolevulinate <-> L-Glutamate1-semialdehyde in the cytosol. (S)-4-Amino-5-oxopentanoate 4,5-aminomutase (EC 5.4.3.8), encoded by HM1_RS08880.
- 2 5-Aminolevulinate -> 2 H2O + H+ + Porphobilinogen in the cytosol. 5-aminolevulinate hydro-lyase (adding 5-aminolevulinate and cyclizing; porphobilinogen-forming) (EC 4.2.1.24), encoded by HM1_RS08860.
- H2O + 4 Porphobilinogen -> 4 NH3 + Hydroxymethylbilane in the cytosol. porphobilinogen:(4-[2-carboxyethyl]-3-[carboxymethyl]pyrrol-2-yl)methyltransferase (hydrolysing) (EC 2.5.1.61, 4.3.1.8), encoded by HM1_RS08845.
- Hydroxymethylbilane <-> H2O + UroporphyrinogenIII in the cytosol. Hydroxymethylbilane hydro-lyase(cyclizing) (EC 4.2.1.75), encoded by HM1_RS08850.
- 4 H+ + UroporphyrinogenIII -> 4 CO2 + CoproporphyrinogenIII in the cytosol. Uroporphyrinogen-III carboxy-lyase (EC 4.1.1.37), no gene assigned.
- O2 + 2 H+ + CoproporphyrinogenIII <-> 2 H2O + 2 CO2 + ProtoporphyrinogenIX in the cytosol. Coproporphyrinogen:oxygen oxidoreductase(decarboxylating) (EC 1.3.3.3), encoded by HM1_RS11145.
- 3 O2 + 2 ProtoporphyrinogenIX -> 6 H2O + 2 Protoporphyrin in the cytosol. Protoporphyrinogen-IX:oxygen oxidoreductase (EC 1.3.3.4), no gene assigned.
- H2O + ATP + Mg + Protoporphyrin <-> ADP + Phosphate + 3 H+ + Mg-protoporphyrin IX in the cytosol. Magnesium-protoporphyrin IX chelatase (EC 6.6.1.1), encoded by HM1_RS05845 or HM1_RS05855 or HM1_RS05850.
- Protoporphyrin + Fe2+ -> Heme + 2 H+ in the cytosol. protoheme ferro-lyase (protoporphyrin-forming) (EC 4.99.1.1), no gene assigned.
- H+ + L-Threonine phosphate -> CO2 + (R)-1-Aminopropan-2-yl phosphate in the cytosol. L-threonine-O-3-phosphate carboxy-lyase (EC 4.1.1.81), encoded by HM1_RS11010.
- 2 H+ + Cobalt-precorrin 8 <-> Cobyrinate in the cytosol. precorrin-8X methylmutase (EC 5.4.1.2, 5.4.99.60), encoded by HM1_RS10960.
- Nicotinate ribonucleotide + Dimethylbenzimidazole <-> H+ + Niacin + alpha-Ribazole 5'-phosphate in the cytosol. Nicotinate-nucleotide:dimethylbenzimidazole phospho-D-ribosyltransferase (EC 2.4.2.21), encoded by HM1_RS10995.
- H2O + alpha-Ribazole 5'-phosphate -> Phosphate + alpha-Ribazole in the cytosol. alpha-ribazole 5-phosphate phosphatase (EC 3.1.3.73), no gene assigned.
- 2 H+ + Siroheme <-> Sirohydrochlorin + Fe2+ in the cytosol. S-Adenosyl-L-methionine:uroporphyrin-III C-methyltransferase (EC 4.99.1.4), encoded by HM1_RS01165.
- Co2+ + Sirohydrochlorin <-> 2 H+ + Cobalt-precorrin 2 in the cytosol. sirohydrochlorin cobalt-lyase (EC 4.99.1.3), encoded by HM1_RS01165.
- 3 H+ + Precorrin 8 <-> Hydrogenobyrinate in the cytosol. Precorrin 8X 11,12-methylmutase (EC 5.4.1.2, 5.4.99.61), encoded by HM1_RS10960.
- 2 H+ + Divinylprotochlorophyllide <-> Protochlorophyllide in the cytosol. rxn04158, encoded by HM1_RS05805.
- H2O + ATP + H+ + Protochlorophyllide <-> ADP + Phosphate + Chlorophyllide in the cytosol. ATP-dependent ferredoxin:protochlorophyllide-a 7,8-oxidoreductase (EC 1.18.-.-, 1.3.7.7), encoded by HM1_RS05835 or HM1_RS05840 or HM1_RS05830.
- H+ + Chlorophyllide + Phytyl diphosphate <-> PPi + Chlorophyll a in the cytosol. chlorophyllide-a:phytyl-diphosphate phytyltransferase (EC 2.5.1.62), encoded by HM1_RS05810.
- NAD + Precorrin 2 -> NADH + 2 H+ + Sirohydrochlorin in the cytosol. S-Adenosyl-L-methionine:uroporphyrin-III C-methyltransferase (EC 1.3.1.76), no gene assigned.

Subsystem: Porphyrin and chlorophyll metabolism